Transport, extracellular in Phaeodactylum tricornutum CCAP 1055/1
Subsystem of Model_PtHT_1 (jdtibochab/sensitivityAnalysis), a genome-scale metabolic model of Phaeodactylum tricornutum CCAP 1055/1. It holds 24 reactions and 25 genes.

1. Photon transport, extracellular (PHOt_e)
   Photon [extracellular space] -> Photon [cytosol]

2. CO2 transporter via diffusion (CO2t)
   CO2 [extracellular space] <-> CO2 [cytosol]

3. Nitrite transport, extracellular (NARK)
   Nitrite [cytosol] <-> Nitrite [extracellular space]
   Genes: PHATRDRAFT_2171

4. Nitrate transport, extracellular (NO3t)
   Nitrate [extracellular space] <-> Nitrate [cytosol]
   Genes: PHATRDRAFT_2171

5. Glycolate transport via diffusion (GLYCLTt)
   Glycolate [cytosol] -> Glycolate [extracellular space]

6. Selenite transport via diffusion, cytosol (SELTt)
   Selenite [extracellular space] <-> Selenite [cytosol]

7. O2 transport  diffusion (O2t)
   O2 [extracellular space] <-> O2 [cytosol]

8. H2O transport via diffusion (H2Ot)
   H2O [extracellular space] <-> H2O [cytosol]

9. Ferrous iron uptake (GTP-dependent), plasma membrane (FE2GTPabc)
   H2O [cytosol] + GTP [cytosol] + Fe2+ [extracellular space] -> H+ [cytosol] + Phosphate [cytosol] + GDP [cytosol] + Fe2+ [cytosol]

10. Ammonia transport  efflux  cytosol to extracellular (NH4ti)
   Ammonium [cytosol] <-> Ammonium [extracellular space]

11. Phosphate reversible transport via symport (PIt2r)
   H+ [extracellular space] + Phosphate [extracellular space] <-> H+ [cytosol] + Phosphate [cytosol]
   Genes: PHATRDRAFT_46692 or PHATRDRAFT_17265 or PHATRDRAFT_draft462

12. Magnesium transport in/out via permease (no H+) (MGt5)
   Magnesium [extracellular space] -> Magnesium [cytosol]
   Genes: PHATRDRAFT_42545 [Phatr3_EG02183]

13. CO transporter via diffusion (COt)
   Carbon monoxide [cytosol] -> Carbon monoxide [extracellular space]

14. Phosphate transport in/out via two Na+ symporter (PIt9)
   2 Sodium [extracellular space] + Phosphate [extracellular space] -> Phosphate [cytosol] + 2 Sodium [cytosol]
   Genes: PHATRDRAFT_47239 or PHATRDRAFT_47667 or PHATRDRAFT_40433 or PHATRDRAFT_33266 or PHATRDRAFT_49842

15. Phosphate/Na+ symport (PINAt_h)
   Phosphate [chloroplast] + 2 Sodium [chloroplast] -> Phosphate [cytosol] + 2 Sodium [cytosol]
   Genes: PHATRDRAFT_23830

16. Sodium proton antiporter  HNA is 11 (NAt3_1)
   H+ [cytosol] + Sodium [extracellular space] -> H+ [extracellular space] + Sodium [cytosol]
   Genes: PHATRDRAFT_43552

17. Pyrophosphate energized proton pump (PPA_1), EC 3.6.1.1
   H2O [cytosol] + Diphosphate [cytosol] -> H+ [extracellular space] + 2 Phosphate [cytosol]
   Genes: PHATRDRAFT_26190

18. Inorganic diphosphatase (sodium translocation) (PPANA)
   H2O [cytosol] + Diphosphate [cytosol] + Sodium [cytosol] -> H+ [cytosol] + 2 Phosphate [cytosol] + Sodium [extracellular space]
   Genes: PHATRDRAFT_15815

19. ATPase  cytosolic (ATPS), EC 3.6.1.15, 3.6.1.3, 3.6.1.5
   H2O [cytosol] + ATP [cytosol] -> H+ [extracellular space] + Phosphate [cytosol] + ADP [cytosol]
   Genes: ATPase-3A [PHATRDRAFT_12452] or ATPase2-3A [Phatr3_EG02611]

20. Urea active transporter, extracellular (UREAt_1)
   Sodium [extracellular space] + Urea [extracellular space] -> Sodium [cytosol] + Urea [cytosol]
   Genes: PHATRDRAFT_20424 or PHATRDRAFT_768

21. Sodium-driven chloride bicarbonate exchanger (NAHCO3CLt_e)
   Sodium [extracellular space] + Bicarbonate [extracellular space] + Chloride [cytosol] <-> Sodium [cytosol] + Bicarbonate [cytosol] + Chloride [extracellular space]
   Genes: PHATRDRAFT_54405 or Phatr3_EG02360 or PHATRDRAFT_draft1806 or PHATRDRAFT_1534

22. Chloride:proton antiporter (2:1) (CLt_e)
   H+ [cytosol] + Chloride [extracellular space] <-> H+ [extracellular space] + Chloride [cytosol]
   Genes: PHATRDRAFT_46097

23. Sulfate transport, extracellular (SO4t_e)
   2 H+ [cytosol] + Sulfate [cytosol] <-> 2 H+ [extracellular space] + Sulfate [extracellular space]
   Genes: PHATRDRAFT_22453

24. Sulfate transport via sodium symport (SO4t4_2)
   2 Sodium [extracellular space] + Sulfate [extracellular space] <-> 2 Sodium [cytosol] + Sulfate [cytosol]
   Genes: PHATRDRAFT_draft18

Genes: PHATRDRAFT_54405, Phatr3_EG02360, PHATRDRAFT_draft1806, PHATRDRAFT_1534, PHATRDRAFT_2171, PHATRDRAFT_46692, PHATRDRAFT_17265, PHATRDRAFT_draft462, PHATRDRAFT_22453, PHATRDRAFT_42545, PHATRDRAFT_46097, PHATRDRAFT_47239, PHATRDRAFT_47667, PHATRDRAFT_40433, PHATRDRAFT_33266, PHATRDRAFT_49842, PHATRDRAFT_23830, PHATRDRAFT_43552, PHATRDRAFT_draft18, PHATRDRAFT_26190, PHATRDRAFT_15815, ATPase-3A, ATPase2-3A, PHATRDRAFT_20424, PHATRDRAFT_768